UDP-N-acetylmuramoyl-pentapeptide biosynthesis I (meso-diaminopimelate containing) in an organism or community that the file does not name
Subsystem of GCA_010120595.1 (dienerlab/2026_strain_course), a genome-scale metabolic model of an organism or community that the file does not name. It holds 10 reactions and 9 genes.

- L-Glutamate <-> D-Glutamate in the cytosol. glutamate racemase (EC 5.1.1.3), encoded by CP038020_1_726.
- ATP + D-Glutamate + UDP-N-acetylmuramoyl-L-alanine -> Phosphate + H+ + ADP + UDP-N-acetylmuramoyl-L-alanyl-D-glutamate in the cytosol. UDP-N-acetylmuramoyl-L-alanine:D-glutamate ligase(ADP-forming) (EC 6.3.2.9), encoded by CP038020_1_1319.
- ATP + meso-2,6-Diaminopimelate + UDP-N-acetylmuramoyl-L-alanyl-D-glutamate -> Phosphate + H+ + ADP + UDP-N-acetylmuramoyl-L-alanyl-D-gamma-glutamyl-meso-2-6-diaminopimelate in the cytosol. UDP-N-acetylmuramoyl-L-alanyl-D-glutamate:(L)-meso-2,6-diaminoheptanedioate gamma-ligase (ADP-forming) (EC 6.3.2.13), encoded by CP038020_1_812.
- ATP + Ala-Ala + UDP-N-acetylmuramoyl-L-alanyl-D-gamma-glutamyl-meso-2-6-diaminopimelate -> Phosphate + H+ + ADP + UDP-N-acetylmuramoyl-L-alanyl-D-glutamyl-6-carboxy-L-lysyl-D-alanyl- D-alanine in the cytosol. UDP-N-acetylmuramoyl-L-alanyl-D-glutamyl-meso-2,6-diaminoheptanedioate:D-alanyl-D-alanine ligase(ADP-forming) (EC 6.3.2.10), encoded by CP038020_1_2130.
- Phosphoenolpyruvate + UDP-N-acetylglucosamine -> Phosphate + UDP-N-acetylglucosamine enolpyruvate in the cytosol. Phosphoenolpyruvate:UDP-N-acetyl-D-glucosamine 1-carboxyvinyl-transferase (EC 2.5.1.7), encoded by CP038020_1_1697 or CP038020_1_2116.
- H+ + NADH + UDP-N-acetylglucosamine enolpyruvate -> NAD + UDP-MurNAc in the cytosol. UDP-N-acetylmuramate:NADP+ oxidoreductase (EC 1.3.1.98), encoded by CP038020_1_2094.
- ATP + L-Alanine + UDP-MurNAc -> Phosphate + H+ + ADP + UDP-N-acetylmuramoyl-L-alanine in the cytosol. UDP-N-acetylmuramate:L-alanine ligase (ADP-forming) (EC 6.3.2.8), encoded by CP038020_1_711.
- H+ + NADPH + UDP-N-acetylglucosamine enolpyruvate -> NADP + UDP-MurNAc in the cytosol. UDP-N-acetylmuramate:NADP+ oxidoreductase (EC 1.3.1.98), encoded by CP038020_1_2094.
- ATP + 2 D-Alanine -> Phosphate + H+ + ADP + Ala-Ala in the cytosol. D-AlanineD-Alanine ligase (ADP-forming) (EC 6.3.2.4), encoded by CP038020_1_2138.
- ATP + Ala-Ala + UDP-N-acetylmuramoyl-L-alanyl-D-glutamyl-L-lysine -> Phosphate + H+ + ADP + UDP-N-acetylmuramoyl-L-alanyl-D-glutamyl-L-lysyl-D-alanyl-D-alanine in the cytosol. UDP-N-acetylmuramoyl-L-alanyl-D-glutamyl-L-lysine:alanyl-D-alanine ligase (ADP-forming) (EC 6.3.2.10), encoded by CP038020_1_2130.